Cardiolipin Biosynthesis CL(i-12:0/14:0/i-22:0/i-22:0) (SMP0231260)

Organism: Homo sapiens
Category: Metabolite Pathway / Metabolic

Description
Cardiolipin (CL) is an important component of the inner mitochondrial membrane where it constitutes about 20% of the total lipid composition. It is essential for the optimal function of numerous enzymes that are involved in mitochondrial energy metabolism (Wikipedia). Cardiolipin biosynthesis occurs mainly in the mitochondria, but there also exists an alternative synthesis route for CDP-diacylglycerol that takes place in the endoplasmic reticulum. This second route may supplement this pathway. All membrane-localized enzymes are coloured dark green in the image. First, dihydroxyacetone phosphate (or glycerone phosphate) from glycolysis is used by the cytosolic enzyme glycerol-3-phosphate dehydrogenase [NAD(+)] to synthesize sn-glycerol 3-phosphate. Second, the mitochondrial outer membrane enzyme glycerol-3-phosphate acyltransferase esterifies an acyl-group to the sn-1 position of sn-glycerol 3-phosphate to form 1-acyl-sn-glycerol 3-phosphate (lysophosphatidic acid or LPA). Third, the enzyme 1-acyl-sn-glycerol-3-phosphate acyltransferase converts LPA into phosphatidic acid (PA or 1,2-diacyl-sn-glycerol 3-phosphate) by esterifying an acyl-group to the sn-2 position of the glycerol backbone. PA is then transferred to the inner mitochondrial membrane to continue cardiolipin synthesis. Fourth, magnesium-dependent phosphatidate cytidylyltransferase catalyzes the conversion of PA into CDP-diacylglycerol. Fifth, CDP-diacylglycerol--glycerol-3-phosphate 3-phosphatidyltransferase synthesizes phosphatidylglycerophosphate (PGP). Sixth, phosphatidylglycerophosphatase and protein-tyrosine phosphatase dephosphorylates PGP to form phosphatidylglycerol (PG). Last, cardiolipin synthase catalyzes the synthesis of cardiolipin by transferring a phosphatidyl group from a second CDP-diacylglycerol to PG. It requires a divalent metal cation cofactor.

Reactions among these elements
1. Dihydroxyacetone phosphate + NADH => Glycerol 3-phosphate + NAD; catalyst: Glycerol-3-phosphate dehydrogenase [NAD(+)], cytoplasmic (GPD1)
2. Isododecanoyl-CoA + Glycerol 3-phosphate => Coenzyme A + LysoPA(i-12:0/0:0); catalyst: Glycerol-3-phosphate acyltransferase (GPAM)

Proteins
Glycerol-3-phosphate dehydrogenase [NAD(+)], cytoplasmic (GPD1, P21695); 1-Acyl-sn-glycerol-3-phosphate acyltransferase epsilon (AGPAT5, Q9NUQ2); Phosphatidate cytidylyltransferase 2 (CDS2, O95674); CDP-diacylglycerol--glycerol-3-phosphate 3-phosphatidyltransferase, mitochondrial (PGS1, Q32NB8); Phosphatidylglycerophosphatase and protein-tyrosine phosphatase 1 (PTPMT1, Q8WUK0); Cardiolipin synthase (CRLS1, Q9UJA2); Glycerol-3-phosphate acyltransferase

Genes in the diagram
GPAM

Metabolites
CDP-DG(i-22:0/i-22:0); Coenzyme A; Cytidine monophosphate; Cytidine triphosphate; Dihydroxyacetone phosphate; Glycerol 3-phosphate; Hydrogen Ion; Isododecanoyl-CoA; LysoPA(i-12:0/0:0); NAD; NADH; PG(16:0/16:0); Phosphate; Pyrophosphate; Tetradecanoyl-CoA ; Water

References
PMID 16678169, PMID 21173190, PMID 22409430, PMID 18238778, PMID 16460752, PMID 24549054, PMID 7772607, PMID 14702039, PMID 17974005